Lactobacillus paracasei NRIC 0644 (Tjmoutinho/Lactobacillus): Fatty acid elongation
Organism: Lacticaseibacillus paracasei NRIC 0644
6 reactions and 1 gene.
The model file names no subsystems; reactions are grouped by the subsystem or pathway that their identifiers have in BiGG, VMH, KEGG or MetaCyc, so a group may be only a fragment of its pathway.

1. Hexanoyl-CoA:acetyl-CoA C-acyltransferase, EC 2.3.1.16
   Acetyl-CoA + Hexanoyl-CoA <=> CoA + 3-Oxooctanoyl-CoA  (cytosol)
   Genes: 1435038_._3_._peg_._1571

2. Octanoyl-CoA:acetyl-CoA C-acyltransferase, EC 2.3.1.16
   Acetyl-CoA + Octanoyl-CoA <=> CoA + 3-Oxodecanoyl-CoA  (cytosol)
   Genes: 1435038_._3_._peg_._1571

3. myristoyl-CoA:acetylCoA C-myristoyltransferase, EC 2.3.1.155, 2.3.1.16
   Acetyl-CoA + Myristoyl-CoA <=> CoA + 3-Oxopalmitoyl-CoA  (cytosol)
   Genes: 1435038_._3_._peg_._1571

4. Decanoyl-CoA:acetyl-CoA C-acyltransferase, EC 2.3.1.16
   Acetyl-CoA + Decanoyl-CoA <=> CoA + 3-Oxododecanoyl-CoA  (cytosol)
   Genes: 1435038_._3_._peg_._1571

5. butanoyl-CoA:acetyl-CoA C-butanoyltransferase, EC 2.3.1.16, 2.3.1.9
   Acetyl-CoA + Butyryl-CoA <=> CoA + 3-Oxohexanoyl-CoA  (cytosol)
   Genes: 1435038_._3_._peg_._1571 or 1435038_._3_._peg_._1571

6. Lauroyl-CoA:acetyl-CoA C-acyltransferase, EC 2.3.1.16
   Acetyl-CoA + Lauroyl-CoA <=> CoA + 3-Oxotetradecanoyl-CoA  (cytosol)
   Genes: 1435038_._3_._peg_._1571